AGORA 1.03 Anaerococcus vaginalis ATCC 51170, a genome-scale metabolic model of Anaerococcus vaginalis ATCC 51170: subsystems with one or two reactions

- 2 Acetyl-CoA ⇌ Acetoacetyl-CoA + CoA in the cytosol. Acetyl Coenzyme A C-Acetyltransferase (EC 2.3.1.9), encoded by g.2788.peg.480 or g.2788.peg.480.
Subsystem: Tryptophan metabolism

- L-cysteinylglycine + H2O → L-cysteine + Glycine in the cytosol. Alanyl Aminopeptidase (Cys-Gly) (EC 3.4.11.1, 3.4.11.2, 3.4.11.23), encoded by g.2788.peg.128 or (g.2788.peg.276 or g.2788.peg.1656).
- L-cysteinylglycine + L-glutamate(1-) → Reduced glutathione + H2O in the cytosol. Gamma-glutamyltransferase, encoded by unknown gene.
Subsystem: Glutathione metabolism

- L-ascorbate-6-phosphate + H2O → 3-keto-L-gulonate-6-phosphate + H+ in the cytosol. L-ascorbate 6-phosphate lactonase (EC 3.1.1, 3.1.1.-), encoded by g.2788.peg.1181.
Subsystem: Ascorbate and aldarate metabolism

- Biocytin + H2O → Biotin + L-lysinium(1+) in the cytosol. Biotinidase (Biotin) (EC 3.5.1.12), encoded by g.2788.peg.1549.
Subsystem: Biotin metabolism

- Choline → acetaldehyde + trimethylamine in the cytosol. Choline-TMA lyase, no gene assigned.
- H2O + Peptide-L-methionine + Oxidized thioredoxin ⇌ Peptide-L-methionine (R)-S-oxide + Reduced thioredoxin in the cytosol. Peptide-methionine thioredoxin-disulfide S-oxidoreductase, encoded by g.2788.peg.1537 or g.2788.peg.1098.
Subsystem: Others

- Coproporphyrinogen III + 2 H+ + O2 → 2 CO2 + 2 H2O + Protoporphyrinogen IX in the cytosol. Coproporphyrinogen Oxidase (O2 Required) (EC 1.3.3.3), encoded by g.2788.peg.1593.
Subsystem: Heme synthesis

- N-Formimidoyl-L-glutamate + H2O + H+ → Formamide + L-glutamate(1-) in the cytosol. formimidoylglutamase (EC 3.5.3.8), encoded by g.2788.peg.532.
- H2O + imidazole-4-acetaldehyde + NAD+ → 2 H+ + imidazol-4-ylacetate + NADH in the cytosol. Imidazole Acetaldeyde Dehydrogenase (EC 1.2.1.3), encoded by g.2788.peg.740.
Subsystem: Histidine metabolism

- ATP + L-glutamate(1-) + tRNA (Glu) → AMP + L-Glutamyl-tRNA(Glu) + Diphosphate in the cytosol. Glutamyl-tRNA synthetase (EC 6.1.1, 6.1.1.17, 6.1.1.24), encoded by g.2788.peg.395.
Subsystem: tRNA Charging

- GTP + H2O → 7,8-dihydroneopterin 3-triphosphate(4-) + Formate + H+ in the cytosol. GTP Cyclohydrolase I (EC 3.5.4.16), encoded by g.2788.peg.1005.
Subsystem: Tetrahydrobiopterin metabolism

- H2O + Isochorismate → 2,3-Dihydro-2,3-dihydroxybenzoate + pyruvate in the cytosol. isochorismatase (EC 3.3.2.1), encoded by g.2788.peg.1381.
Subsystem: Biosynthesis of siderophore group nonribosomal peptides

- Isopentenyl diphosphate ⇌ Dimethylallyl diphosphate in the cytosol. Isopentenyl-Diphosphate D-Isomerase (EC 5.3.3.2), encoded by g.2788.peg.1127.
Subsystem: Squalene and cholesterol synthesis

- CTP + 3-Deoxy-D-manno-2-octulosonate → CMP-3-deoxy-D-manno-octulosonate + Diphosphate in the cytosol. 3-deoxy-manno-octulosonate cytidylyltransferase (EC 2.7.7.38), encoded by g.2788.peg.741.
- dTDP-4-dehydro-6-deoxy-L-mannose(2-) + H+ + NADPH ⇌ dTDP-L-rhamnose + NADP+ in the cytosol. dTDP-4-dehydrorhamnose reductase, reversible, encoded by g.2788.peg.85 or g.2788.peg.85.
Subsystem: Lipopolysaccharide biosynthesis

- L-cysteate(1-) + H+ → CO2 + Taurine in the cytosol. 3-Sulfoalanine Carboxy-Lyase (EC 4.1.1.15, 4.1.1.29), encoded by g.2788.peg.161.
Subsystem: Taurine and hypotaurine metabolism

- H2O + Diphosphate → H+ + 2 phosphate in the cytosol. Inorganic Diphosphatase (EC 3.6.1.1), encoded by g.2788.peg.710.
Subsystem: Oxidative phosphorylation

- Hydrogen peroxide + methanol → formaldehyde + 2 H2O in the cytosol. Peroxidase (Multiple Substrates) (EC 1.11.1.21, 1.11.1.6, 1.11.1.7), encoded by g.2788.peg.1025.
Subsystem: Miscellaneous

- NAD+ + All-trans-Retinol ⇌ H+ + NADH + All-trans-Retinal in the cytosol. Retinol Dehydrogenase (All-Trans) (EC 1.1.1.1, 1.1.1.105), encoded by g.2788.peg.1144 or g.2788.peg.1142.
Subsystem: Vitamin A metabolism

- choloyl-CoA(4-) + H2O → Cholate + CoA + H+ in the cytosol. Palmitoyl Coenzyme A Hydrolase, encoded by g.2788.peg.1432.
- NAD+ + 5beta-cholestane-3alpha,7alpha,26-triol ⇌ H+ + NADH + 3alpha,7alpha-dihydroxy-5beta-cholestan-26-al in the cytosol. Alcohol Dehydrogenase Bile Acid Biosynthesis, encoded by g.2788.peg.1144 or g.2788.peg.1142.
Subsystem: Bile acid synthesis

- H2O + Se-Adenosylselenohomocysteine → Adenosine + Selenohomocysteine in the cytosol. Se-Adenosylselenohomocysteine Hydrolase (EC 3.3.1.1), encoded by g.2788.peg.1381.
- ATP + H2O + Selenide → AMP + phosphate + Selenophosphate in the cytosol. Selenophosphate Synthase (EC 2.7.9.3), encoded by g.2788.peg.1595.
Subsystem: Selenoamino acid metabolism

- Hydrogen peroxide + Reduced thioredoxin → 2 H2O + Oxidized thioredoxin in the cytosol. hydrogen peroxide reductase (thioredoxin) (EC 1.11.1.15, 1.11.1.16), encoded by g.2788.peg.1295.
- 2 Hydrogen peroxide → 2 H2O + O2 in the cytosol. Hydrogen-Peroxide:Hydrogen-Peroxide Oxidoreductase Ec:1.11.1.6, encoded by g.2788.peg.1025 or g.2788.peg.1025.
Subsystem: ROS detoxification

- H+ + NADPH + Oxidized thioredoxin ⇌ NADP+ + Reduced thioredoxin in the cytosol. Thioredoxin reductase (EC 1.8.1.9), encoded by g.2788.peg.182 or g.2788.peg.1542.
- 2 Reduced glutathione + thiosulfate(2-) ⇌ Oxidized glutathione + Hydrogen sulfide + Sulfite in the cytosol. Thiosulfate thiol sulfurtransferase, encoded by g.2788.peg.374 or g.2788.peg.788 or g.2788.peg.1532.
Subsystem: Sulfur metabolism

- D-Glyceraldehyde + H2O + NAD+ ⇌ D-glycerate + 2 H+ + NADH in the cytosol. D-Glyceraldehyde:NAD+ Oxidoreductase Ec:1.2.1.3, encoded by g.2788.peg.740.
- ATP + D-glycerate → 3-Phospho-D-glycerate + ADP + H+ in the cytosol. ATP:(R)-Glycerate 3-Phosphotransferase Ec:2.7.1.31, encoded by g.2788.peg.1487 or g.2788.peg.582.
Subsystem: Unassigned